Transport, Outer Membrane Porin in Campylobacter showae CSUNSWCD
Subsystem of EMBL GEMs Campylobacter showae CSUNSWCD, a genome-scale metabolic model of Campylobacter showae CSUNSWCD. It holds 59 reactions and 2 genes.
The model file names no subsystems; reactions are grouped by the subsystem or pathway that their identifiers have in BiGG, VMH, KEGG or MetaCyc, so a group may be only a fragment of its pathway.

1. 4-hydroxy-benzyl alcohol transport via diffusion (extracellular to periplasm) (4HBAtex)
   4-Hydroxy-benzyl alcohol [extracellular space] <=> 4-Hydroxy-benzyl alcohol [periplasm]
   Genes: WP_009492501.1

2. LalaDgluMdapDala (pentapeptide) transport via diffusion (extracellular to periplasm) (4PEPTtex)
   L-alanine-D-glutamate-meso-2,6-diaminoheptanedioate-D-alanine [extracellular space] <=> L-alanine-D-glutamate-meso-2,6-diaminoheptanedioate-D-alanine [periplasm]

3. Acetate transport via diffusion (extracellular to periplasm) (ACtex)
   Acetate [extracellular space] <=> Acetate [periplasm]
   Genes: WP_009492501.1

4. Adenine transport via diffusion (extracellular to periplasm) (ADEtex)
   Adenine [extracellular space] <=> Adenine [periplasm]

5. L-alanine transport via diffusion (extracellular to periplasm) (ALAtex)
   L-Alanine [extracellular space] <=> L-Alanine [periplasm]

6. GlcNAc-anhMurNAc transport via diffusion (extracellular to periplasm) (ANHGMtex)
   N-Acetyl-D-glucosamine(anhydrous)N-Acetylmuramic acid [extracellular space] <=> N-Acetyl-D-glucosamine(anhydrous)N-Acetylmuramic acid [periplasm]

7. L-asparagine transport via diffusion (extracellular to periplasm) (ASNtex)
   L-Asparagine [extracellular space] <=> L-Asparagine [periplasm]

8. L-aspartate transport via diffusion (extracellular to periplasm) (ASPtex)
   L-Aspartate [extracellular space] <=> L-Aspartate [periplasm]

9. Butyrate transport via diffusion (extracellular to periplasm) (BUTtex)
   Butyrate (n-C4:0) [extracellular space] <=> Butyrate (n-C4:0) [periplasm]
   Genes: WP_009492501.1

10. Calcium (Ca+2) transport via diffusion (extracellular to periplasm) (CA2tex), EC 3.6.3.8
   Calcium [extracellular space] <=> Calcium [periplasm]
   Genes: WP_009492501.1

11. Cadmium (Cd+2) transport via diffusion (extracellular to periplasm) (CD2tex)
   Cadmium [extracellular space] <=> Cadmium [periplasm]
   Genes: WP_009492501.1

12. Choline transport via diffusion (extracellular to periplasm) (CHLtex)
   Choline [extracellular space] <=> Choline [periplasm]

13. Chloride (Cl-1) transport via diffusion (extracellular to periplasm) (CLtex)
   Chloride [extracellular space] <=> Chloride [periplasm]
   Genes: WP_009492501.1

14. CO2 transport via diffusion (extracellular to periplasm) (CO2tex)
   CO2 [extracellular space] <=> CO2 [periplasm]
   Genes: WP_009492501.1

15. Cobalt (Co+2) transport via diffusion (extracellular to periplasm) (COBALT2tex)
   Co2+ [extracellular space] <=> Co2+ [periplasm]
   Genes: WP_009492501.1

16. Copper (Cu+2) transport via diffusion (extracellular to periplasm) (CU2tex)
   Cu2+ [extracellular space] <=> Cu2+ [periplasm]
   Genes: WP_009492501.1

17. D-Alanine transport via diffusion (extracellular to periplasm) (DALAtex)
   D-Alanine [extracellular space] <=> D-Alanine [periplasm]

18. Decanoate transport via diffusion (extracellular to periplasm) (DCAtex)
   Decanoate (n-C10:0) [extracellular space] <=> Decanoate (n-C10:0) [periplasm]

19. Ethanol transport via diffusion (extracellular to periplasm) (ETOHtex)
   Ethanol [extracellular space] <=> Ethanol [periplasm]
   Genes: WP_009492501.1

20. Iron (II) transport via diffusion (extracellular to periplasm) (FE2tex)
   Fe2+ [extracellular space] <=> Fe2+ [periplasm]
   Genes: WP_009492501.1

21. Formate transport via diffusion (extracellular to periplasm) (FORtex)
   Formate [extracellular space] <=> Formate [periplasm]
   Genes: WP_009492501.1

22. Fumarate transport via diffusion (extracellular to periplasm) (FUMtex)
   Fumarate [extracellular space] <=> Fumarate [periplasm]

23. D-glucuronat transport via diffusion (extracellular to periplasm) (GLCURtex)
   D-Glucuronate [extracellular space] <=> D-Glucuronate [periplasm]
   Genes: WP_009492501.1

24. L-glutamine transport via diffusion (extracellular to periplasm) (GLNtex)
   L-Glutamine [extracellular space] <=> L-Glutamine [periplasm]

25. Glycerol transport via diffusion (extracellular to periplasm) (GLYCtex)
   Glycerol [extracellular space] <=> Glycerol [periplasm]
   Genes: WP_009492501.1

26. Glycine transport via diffusion (extracellular to periplasm) (GLYtex)
   Glycine [extracellular space] <=> Glycine [periplasm]

27. H2O transport via diffusion (extracellular to periplasm) (H2Otex)
   H2O [extracellular space] <=> H2O [periplasm]
   Genes: WP_009492501.1 or WP_034964466.1 (can also be spontaneous)

28. H2s transport via diffusion (extracellular to periplasm) (H2Stex)
   Hydrogen sulfide [extracellular space] <=> Hydrogen sulfide [periplasm]

29. Hydrogen transport via diffusion (extracellular to periplasm) (H2tex)
   H2 [extracellular space] <=> H2 [periplasm]
   Genes: WP_009492501.1

30. Proton transport via diffusion (extracellular to periplasm) (Htex)
   H+ [extracellular space] <=> H+ [periplasm]
   Genes: WP_009492501.1

31. Hypoxanthine transport via diffusion (extracellular to periplasm) (HYXNtex)
   Hypoxanthine [extracellular space] <=> Hypoxanthine [periplasm]
   Genes: WP_009492501.1

32. L-isoleucine transport via diffusion (extracellular to periplasm) (ILEtex)
   L-Isoleucine [extracellular space] <=> L-Isoleucine [periplasm]
   Genes: WP_009492501.1

33. Potassium transport via diffusion (extracellular to periplasm) (Ktex)
   Potassium [extracellular space] <=> Potassium [periplasm]
   Genes: WP_009492501.1

34. L-alanyl-L-glutamate transport via diffusion (extracellular to periplasm) (LALALGLUtex)
   L-alanine-L-glutamate [extracellular space] <=> L-alanine-L-glutamate [periplasm]

35. L-leucine transport via diffusion (extracellular to periplasm) (LEUtex)
   L-Leucine [extracellular space] <=> L-Leucine [periplasm]
   Genes: WP_009492501.1

36. L-lysine transport via diffusion (extracellular to periplasm) (LYStex)
   L-Lysine [extracellular space] <=> L-Lysine [periplasm]
   Genes: WP_009492501.1

37. Methanol transport via diffusion (extracellular to periplasm) (MEOHtex)
   Methanol [extracellular space] <=> Methanol [periplasm]
   Genes: WP_009492501.1

38. Magnesium (Mg+2) transport via diffusion (extracellular to periplasm) (MG2tex)
   Magnesium [extracellular space] <=> Magnesium [periplasm]
   Genes: WP_009492501.1

39. Manganese (Mn+2) transport via diffusion (extracellular to periplasm) (MNtex)
   Mn2+ [extracellular space] <=> Mn2+ [periplasm]
   Genes: WP_009492501.1

40. Nicotinic acid transport via diffusion (extracellular to periplasm) (NACtex)
   Nicotinate [extracellular space] <=> Nicotinate [periplasm]

41. Sodium transport via diffusion (extracellular to periplasm) (NAtex)
   Sodium [extracellular space] <=> Sodium [periplasm]
   Genes: WP_009492501.1

42. Ammonia transport via diffusion (extracellular to periplasm) (NH4tex)
   Ammonium [extracellular space] <=> Ammonium [periplasm]
   Genes: WP_009492501.1 (can also be spontaneous)

43. Nickel transport via diffusion (extracellular to periplasm) (NI2tex)
   Nickel [extracellular space] <=> Nickel [periplasm]
   Genes: WP_009492501.1

44. Nitrite transport via diffusion (extracellular to periplasm) (NO2tex)
   Nitrite [extracellular space] <=> Nitrite [periplasm]
   Genes: WP_009492501.1

45. Nitrate transport via diffusion (extracellular to periplasm) (NO3tex)
   Nitrate [extracellular space] <=> Nitrate [periplasm]
   Genes: WP_009492501.1

46. Oxaloacetate transport via diffusion extracellular to periplasm (OAAtex), EC 5.3.2.2
   Oxaloacetate [extracellular space] <=> Oxaloacetate [periplasm]

47. Octanoate transport via diffusion (extracellular to periplasm) (OCTAtex)
   Octanoate (n-C8:0) [extracellular space] <=> Octanoate (n-C8:0) [periplasm]

48. Orotate transport via diffusion (extracellular to periplasm) (OROTtex)
   Orotate [extracellular space] <=> Orotate [periplasm]

49. Phosphate transport via diffusion (extracellular to periplasm) (PItex)
   Phosphate [extracellular space] <=> Phosphate [periplasm]
   Genes: WP_009492501.1

50. Propionate transport via diffusion (PPAtex)
   Propionate (n-C3:0) [extracellular space] <=> Propionate (n-C3:0) [periplasm]
   Genes: WP_009492501.1

51. Pyruvate transport via diffusion (extracellular to periplasm) (PYRtex)
   Pyruvate [extracellular space] <=> Pyruvate [periplasm]
   Genes: WP_009492501.1

52. Sulfite transport via diffusion (extracellular to periplasm) (SO3tex)
   Sulfite [extracellular space] <=> Sulfite [periplasm]
   Genes: WP_009492501.1

53. Sulfate transport via diffusion (extracellular to periplasm) (SO4tex)
   Sulfate [extracellular space] <=> Sulfate [periplasm]
   Genes: WP_009492501.1

54. Succinate transport via diffusion (extracellular to periplasm) (SUCCtex)
   Succinate [extracellular space] <=> Succinate [periplasm]

55. Tartrate transport via diffusion (extracellular to periplasm) (TARTRtex)
   L-tartrate [extracellular space] <=> L-tartrate [periplasm]

56. L-threonine transport via diffusion (extracellular to periplasm) (THRtex)
   L-Threonine [extracellular space] <=> L-Threonine [periplasm]

57. Thiosulfate transport via diffusion (extracellular to periplasm) (TSULtex)
   Thiosulfate [extracellular space] <=> Thiosulfate [periplasm]
   Genes: WP_009492501.1

58. L-valine transport via diffusion (extracellular to periplasm) (VALtex)
   L-Valine [extracellular space] <=> L-Valine [periplasm]
   Genes: WP_009492501.1

59. Zinc (Zn+2) transport via diffusion (extracellular to periplasm) (Zn2tex)
   Zinc [extracellular space] <=> Zinc [periplasm]
   Genes: WP_009492501.1